One carbon pool by folate in Gardnerella vaginalis
Subsystem of 2702.157 (emmamglass/Gardnerella_Pangenome), a genome-scale metabolic model of Gardnerella vaginalis. It holds 14 reactions and 9 genes.
The model file names no subsystems; reactions are grouped by the subsystem or pathway that their identifiers have in BiGG, VMH, KEGG or MetaCyc, so a group may be only a fragment of its pathway.
Identifiers like lpil:LIP_0154 are KEGG genes, often of other species, which seem to stand in for this genome's matching genes.

- 5-Formyltetrahydrofolate + ATP => ADP + Phosphate + 5-10-Methenyltetrahydrofolate in the cytosol. 5-Formyltetrahydrofolate Cyclo-Ligase (EC 6.3.3.2), encoded by lpil:LIP_0154.
- Tetrahydrofolate + N-Formyl-GAR + 2 H+ <=> 5-10-Methenyltetrahydrofolate + GAR + H2O in the cytosol. N2-Formyl-N1-(5-phospho-D-ribosyl)glycinamide formyltransferase (EC 2.1.2.2), encoded by gva:HMPREF0424_1029.
- H+ + 10-Formyltetrahydrofolate <=> H2O + 5-10-Methenyltetrahydrofolate in the cytosol. Methenyltetrahydrofolate Cyclohydrolase (EC 3.5.4.9), encoded by gva:HMPREF0424_0600.
- NADPH + 5-10-Methenyltetrahydrofolate <=> NADP + 5-10-Methylenetetrahydrofolate in the cytosol. Methylenetetrahydrofolate Dehydrogenase (Nadp+) (EC 1.5.1.5), encoded by gva:HMPREF0424_0600.
- NADH + H+ + 5-10-Methylenetetrahydrofolate <=> 5-Methyltetrahydrofolate + NAD in the cytosol. 5-Methyltetrahydrofolate:Nad+ Oxidoreductase (EC 1.5.1.20), encoded by gva:HMPREF0424_0933.
- NADPH + H+ + 5-10-Methylenetetrahydrofolate <=> NADP + 5-Methyltetrahydrofolate in the cytosol. 5,10-methylenetetrahydrofolate reductase (FADH)-(NADP) (EC 1.5.1.20), encoded by gva:HMPREF0424_0933.
- L-Methionyl-tRNA + 10-Formyltetrahydrofolate <=> N-Formylmethionyl-tRNA + H+ + Tetrahydrofolate in the cytosol. 10-Formyltetrahydrofolate:L-methionyl-tRNA N-formyltransferase (EC 2.1.2.9), encoded by tmr:Tmar_0918 or gva:HMPREF0424_0899 or thep:DYI95_004580.
- Folate + 2 NADPH + 2 H+ <=> 2 NADP + Tetrahydrofolate in the cytosol. 5,6,7,8-Tetrahydrofolate:Nadp+ Oxidoreductase (EC 1.5.1.3), encoded by gva:HMPREF0424_0405.
- NADP + Tetrahydrofolate <=> NADPH + H+ + Dihydrofolate in the cytosol. 5,6,7,8-tetrahydrofolate:NADP+ oxidoreductase (EC 1.5.1.3), encoded by gva:HMPREF0424_0405.
- NAD + Dihydrofolate <=> NADH + H+ + Folate in the cytosol. Dihydrofolate:NAD+ oxidoreductase (EC 1.5.1.3), encoded by gva:HMPREF0424_0405.
- 2 NAD + Tetrahydrofolate <=> 2 NADH + 2 H+ + Folate in the cytosol. 5,6,7,8-Tetrahydrofolate:NAD+ oxidoreductase (EC 1.5.1.3), encoded by gva:HMPREF0424_0405.
- NADP + Dihydrofolate <=> NADPH + H+ + Folate in the cytosol. Dihydrofolate:NADP+ oxidoreductase (EC 1.5.1.3), encoded by gva:HMPREF0424_0405.
- NADH + H+ + Dihydrofolate <=> NAD + Tetrahydrofolate in the cytosol. 5,6,7,8-Tetrahydrofolate:NAD+ oxidoreductase (EC 1.5.1.3), encoded by gva:HMPREF0424_0405.
- ATP + Formate + Tetrahydrofolate <=> ADP + Phosphate + 10-Formyltetrahydrofolate in the cytosol. Formate--Tetrahydrofolate Ligase (EC 6.3.4.3), encoded by gva:HMPREF0424_1261.

Genes: gva:HMPREF0424_1029, tmr:Tmar_0918, gva:HMPREF0424_0899, thep:DYI95_004580, lpil:LIP_0154, gva:HMPREF0424_0933, gva:HMPREF0424_0405, gva:HMPREF0424_1261, gva:HMPREF0424_0600